One subsystem of AGORA2 Streptococcus pneumoniae Hungary19A 6, a genome-scale metabolic model of Streptococcus pneumoniae Hungary19A 6, version 2.01: 7 reactions and 7 genes.

1. DCMP Deaminase, EC 3.5.4.12
   dCMP + H2O + H+ <=> dUMP + Ammonium  (cytosol)
   Genes: SPH_RS04080

2. Deoxycytidine Deaminase, EC 3.5.4.5
   Deoxycytidine + H2O + H+ => Deoxyuridine + Ammonium  (cytosol)
   Genes: SPH_RS04555

3. NAD dependent dihydoorotic acid dehydrogenase
   (S)-dihydroorotate + NAD+ => H+ + NADH + Orotate  (cytosol)
   Genes: 487214.5.1073_10.peg or 487214.5.1074_11.peg

4. DUTP Diphosphatase, EC 3.6.1.-, 3.6.1.23, 3.6.1.9
   dUTP + H2O => dUMP + H+ + Diphosphate  (cytosol)
   Genes: SPH_RS00570

5. Cytidine Deaminase, EC 3.5.4.5
   Cytidine + H2O + H+ => Ammonium + Uridine  (cytosol)
   Genes: SPH_RS04555

6. Pyrimidine-Nucleoside Phosphorylase (Uracil), EC 2.4.2.2, 2.4.2.3
   phosphate + Uridine <=> alpha-D-Ribose 1-phosphate + uracil  (cytosol)
   Genes: SPH_RS04545 or SPH_RS00845

7. pyrimidine nucleoside phosphorylase cytosine, EC 2.4.2.2
   cytosine + alpha-D-Ribose 1-phosphate <=> Cytidine + phosphate  (cytosol)
   Genes: SPH_RS04545

Genes: SPH_RS04555, SPH_RS04080, 487214.5.1073_10.peg, 487214.5.1074_11.peg, SPH_RS00570, SPH_RS04545, SPH_RS00845

Subsystem: Pyrimidine catabolism